One subsystem of BA (cumbof/muODE), a genome-scale metabolic model of an organism or community that the file does not name: 43 reactions and 2 genes.

reaction | equation | compartment | EC | gene rule | PMID
2,5-dioxopentanoate:NADP+ 5-oxidoreductase | H2O + NADP + 2,5-Dioxopentanoate ⇌ 2 H+ + NADPH + 2-Oxoglutarate | cytosol | 1.2.1.3 | AP009256_1_330 | -
Acetaldehyde:NAD+ oxidoreductase | H2O + NAD + Acetaldehyde → 2 H+ + NADH + Acetate | cytosol | 1.2.1.3 | AP009256_1_330 | -
3-aminopropanal:NAD+ oxidoreductase | 2 H+ + NADH + beta-Alanine ⇌ H2O + NAD + 3-Aminopropanal | cytosol | 1.2.1.3 | AP009256_1_330 | -
D-Glyceraldehyde:NAD+ oxidoreductase | H2O + NAD + D-Glyceraldehyde → 2 H+ + NADH + Glycerate | cytosol | 1.2.1.3 | AP009256_1_330 | -
4-Aminobutyraldehyde:NAD+ oxidoreductase | H2O + NADP + 4-Aminobutanal → 2 H+ + NADPH + GABA | cytosol | 1.2.1.3 | AP009256_1_330 | -
Tryptamine:oxygen oxidoreductase(deaminating)(flavin-containing) | H2O + O2 + Tryptamine → NH3 + H2O2 + Indoleacetaldehyde | cytosol | 1.4.3.4 | AP009256_1_168 | -
Indole-3-acetaldehyde:NAD+ oxidoreductase | H2O + NAD + Indoleacetaldehyde ⇌ 2 H+ + NADH + Indoleacetate | cytosol | 1.2.1.3 | AP009256_1_330 | -
Tyramine:oxygen oxidoreductase(deaminating)(flavin-containing) | H2O + O2 + Tyramine → NH3 + H2O2 + 4-Hydroxyphenylacetaldehyde | cytosol | 1.4.3.4 | AP009256_1_168 | -
Aminoacetone:oxygen oxidoreductase(deaminating)(flavin-containing) | H2O + O2 + Aminoacetone → NH3 + H2O2 + 2-Oxopropanal | cytosol | 1.4.3.4 | AP009256_1_168 | -
ALDEHYDE DEHYDROGENASE | H2O + NAD + 2-Oxopropanal → 2 H+ + Pyruvate + NADH | cytosol | 1.2.1.3 | AP009256_1_330 | -
4-[(1R)-2-Amino-1-hydroxyethyl]-1,2-benzenediol:oxygen oxidoreductase(deaminating)(flavin-containing) | H2O + O2 + Arterenol → NH3 + H2O2 + 3,4-Dihydroxymandelaldehyde | cytosol | 1.4.3.4 | AP009256_1_168 | -
3,4-Dihydroxymandelaldehyde:NAD+ oxidoreductase | H2O + NAD + 3,4-Dihydroxymandelaldehyde ⇌ 2 H+ + NADH + Dihydroxymandelic acid | cytosol | 1.2.1.3 | AP009256_1_330 | -
4-aminobutanal:NAD+ 1-oxidoreductase | H2O + NAD + 4-Aminobutanal → 2 H+ + NADH + GABA | cytosol | 1.2.1.3 | AP009256_1_330 | -
Phenethylamine:oxygen oxidoreductase (deaminating) | H2O + O2 + Phenethylamine → NH3 + H2O2 + alpha-Tolualdehyde | cytosol | 1.4.3.4 | AP009256_1_168 | -
5-Hydroxytryptamine:oxygen oxidoreductase(deaminating)(flavin-containing) | H2O + O2 + Serotonin → NH3 + H2O2 + 5-Hydroxyindoleacetaldehyde | cytosol | 1.4.3.4 | AP009256_1_168 | -
5-Hydroxyindoleacetaldehyde:NAD+ oxidoreductase | H2O + NAD + 5-Hydroxyindoleacetaldehyde ⇌ 2 H+ + NADH + 5-Hydroxyindoleacetate | cytosol | 1.2.1.3 | AP009256_1_330 | -
4-[(1R)-1-Hydroxy-2-(methylamino)ethyl]-1,2-benzenediol:oxygen oxidoreductase(deaminating)(flavin-containing) | H2O + O2 + L-Adrenaline → H2O2 + Methanamine + 3,4-Dihydroxymandelaldehyde | cytosol | 1.4.3.4 | AP009256_1_168 | -
2-Propyn-1-al:NAD+ oxidoreductase | H2O + NAD + 2-Propyn-1-al ⇌ 2 H+ + NADH + Propynoate | cytosol | 1.2.1.3 | AP009256_1_330 | -
D-Glucuronolactone:NAD+ oxidoreductase | 2 H2O + NAD + Glucurone → 3 H+ + NADH + D-Glucarate | cytosol | 1.2.1.3 | AP009256_1_330 | -
4-Trimethylammoniobutanal:NAD+ 1-oxidoreductase | H2O + NAD + 4-Trimethylammoniobutanal ⇌ 2 H+ + NADH + gamma-butyrobetaine | cytosol | 1.2.1.3 | AP009256_1_330 | -
(S)-Methylmalonate semialdehyde:NAD+ oxidoreductase | H2O + NAD + 3-Oxo-2-methylpropanoate ⇌ 2 H+ + NADH + Methylmalonate | cytosol | 1.2.1.3 | AP009256_1_330 | -
N-Acetylputrescine:oxygen oxidoreductase(deaminating)(flavin-containing) | H2O + O2 + N-Acetylputrescine → NH3 + H2O2 + N4-Acetylaminobutanal | cytosol | 1.4.3.4 | AP009256_1_168 | -
N4-Acetylaminobutanal:NAD+ oxidoreductase | H2O + NAD + N4-Acetylaminobutanal ⇌ 2 H+ + NADH + 4-Acetamidobutanoate | cytosol | 1.2.1.3 | AP009256_1_330 | -
Imidazole acetaldehyde:NAD+ oxidoreductase | H2O + NAD + Imidazole acetaldehyde ⇌ 2 H+ + NADH + 4-Imidazoleacetate | cytosol | 1.2.1.3 | AP009256_1_330 | -
4-(2-Aminoethyl)-1,2-benzenediol:oxygen oxidoreductase(deaminating)(flavin-containing) | H2O + O2 + Dopamine → NH3 + H2O2 + Protocatechuatealdehyde | cytosol | 1.4.3.4 | AP009256_1_168 | -
3,4-Dihydroxyphenylacetaldehyde:NAD+ oxidoreductase | H2O + NAD + Protocatechuatealdehyde ⇌ 2 H+ + NADH + Homoprotocatechuate | cytosol | 1.2.1.3 | AP009256_1_330 | -
3alpha,7alpha-Dihydroxy-5beta-cholestan-26-al:NAD+ oxidoreductase | H2O + NAD + 3alpha,7alpha-Dihydroxy-5beta-cholestan-26-al ⇌ 2 H+ + NADH + 3alpha,7alpha-Dihydroxy-5beta-cholestanate | cytosol | 1.2.1.3 | AP009256_1_330 | -
N-Methylhistamine:oxygen oxidoreductase (deaminating) (copper-containing) | H2O + O2 + 3-Methylhistamine → NH3 + H2O2 + Methylimidazoleacetaldehyde | cytosol | 1.4.3.4 | AP009256_1_168 | -
3-Methoxytyramine:oxygen oxidoreductase (deaminating) (copper-containing) | H2O + O2 + 3-Methoxytyramine → NH3 + H2O2 + 3-Methoxy-4-hydroxyphenylacetaldehyde | cytosol | 1.4.3.4 | AP009256_1_168 | -
L-Normetanephrine:oxygen oxidoreductase (deaminating) (copper-containing) | H2O + O2 + L-Normetanephrine → NH3 + H2O2 + 3-Methoxy-4-hydroxyphenylglycolaldehyde | cytosol | 1.4.3.4 | AP009256_1_168 | -
3-Methoxy-4-hydroxyphenylglycolaldehyde:NAD+ oxidoreductase | H2O + NAD + 3-Methoxy-4-hydroxyphenylglycolaldehyde ⇌ 2 H+ + NADH + Vanillylmandelic acid | cytosol | 1.2.1.3 | AP009256_1_330 | -
L-Metanephrine:oxygen oxidoreductase (deaminating) (flavin-containing) | H2O + O2 + L-Metanephrine → H2O2 + Methanamine + 3-Methoxy-4-hydroxyphenylglycolaldehyde | cytosol | 1.4.3.4 | AP009256_1_168 | -
3-Hydroxykynurenamine:oxygen oxidoreductase(deaminating)(flavin-containing) | O2 + 3-Hydroxykynurenamine → NH3 + H2O2 + Quinoline-4,8-diol | cytosol | 1.4.3.4 | AP009256_1_168 | -
5-Hydroxykynurenamine:oxygen oxidoreductase(deaminating)(flavin-containing) | O2 + 5-Hydroxykynurenamine → NH3 + H2O2 + Quinoline-4,6-diol | cytosol | 1.4.3.4 | AP009256_1_168 | -
Chloroacetaldehyde:NAD+ oxidoreductase | H2O + NAD + 2-Chloroethanal ⇌ 2 H+ + NADH + Chloroacetic acid | cytosol | 1.2.1.3 | AP009256_1_330 | -
Aldehyde:NAD+ oxidoreductase | H2O + NAD + Perillaldehyde ⇌ 2 H+ + NADH + Perillic acid | cytosol | 1.2.1.3 | AP009256_1_330 | -
1-octanal dehydrogenase (NAD+) | H2O + NAD + octanal ⇌ 2 H+ + NADH + octanoate | cytosol | 1.2.1.3 | AP009256_1_330 | -
fatty aldehyde dehydrogenase | H2O + NAD + 1-Octanal ⇌ 2 H+ + NADH + octanoate | cytosol | 1.2.1.3 | AP009256_1_330 | -
didemethylcitalopram:oxygen oxidoreductase(deaminating)(flavin-containing) | H2O + O2 + Didemethylcitalopram → NH3 + H2O2 + Citalopram aldehyde | cytosol | 1.4.3.4 | AP009256_1_168 | -
Citalopram:oxygen oxidoreductase(deaminating)(flavin-containing) | H2O + O2 + Citalopram → H2O2 + Citalopram aldehyde + (CH3)2NH | cytosol | 1.4.3.4 | AP009256_1_168 | -
Demethylcitalopram:oxygen oxidoreductase(deaminating)(flavin-containing) | H2O + O2 + Demethylcitalopram → H2O2 + Methanamine + Citalopram aldehyde | cytosol | 1.4.3.4 | AP009256_1_168 | -
aldehyde dehydrogenase, putative / antiquitin, putative | H2O + NADP + Acetaldehyde → 2 H+ + NADPH + Acetate | cytosol | 1.2.1.3 | AP009256_1_330 | -
3-Butyn-1-al:NAD+ oxidoreductase | H2O + NAD + 3-Butyn-1-al ⇌ 2 H+ + NADH + 3-Butynoate | cytosol | 1.2.1.3 | AP009256_1_330 | -

Genes: AP009256_1_330, AP009256_1_168

Subsystem: aromatic biogenic amine degradation (bacteria)